Selenocompound metabolism in Gardnerella vaginalis
Subsystem of 2702.455 (emmamglass/bacterialvaginosis_interactions), a genome-scale metabolic model of Gardnerella vaginalis. It holds 4 reactions and 11 genes.
The model file names no subsystems; reactions are grouped by the subsystem or pathway that their identifiers have in BiGG, VMH, KEGG or MetaCyc, so a group may be only a fragment of its pathway.
Gene identifiers with a prefix, such as gva:HMPREF0424_0934, appear to be sequence matches in KEGG and can belong to other species.

reaction | equation | compartment | EC | gene rule | PMID
5-methyltetrahydropteroyltri-L-glutamate:L-selenohomocysteine Se-methyltransferase | Selenohomocysteine + 5-Methyltetrahydropteroyltri-L-glutamate <-> Selenomethionine + Tetrahydropteroyltri-L-glutamate | cytosol | 2.1.1.13, 2.1.1.14 | gva:HMPREF0424_0934 or daa:AKL17_2636 | -
Hydrogen selenide:NADP+ oxidoreductase | 3 NADPH + Selenite + 4 H+ <-> 3 NADP + Selenide + 3 H2O | cytosol | 1.8.1.-, 1.8.1.9 | sfu:Sfum_3874 or fll:EI427_00450 or gva:HMPREF0424_0054 or mter:4434518_02166 | -
methaneselenol:NADP+ oxidoreductase | Methylselenic acid + 2 NADPH + 3 H+ <-> Methaneselenol + 2 H2O + 2 NADP | cytosol | 1.8.1.9 | sfu:Sfum_3874 or fll:EI427_00450 or gva:HMPREF0424_0054 or mter:4434518_02166 | -
ATP:selenate adenylyltransferase | Selenate + ATP <-> PPi + Adenylylselenate | cytosol | 2.7.7.4 | rpe:RPE_1761 or pmob:HG718_01310 or gak:X907_0578 or abq:ABAZ39_06030 or rpd:RPD_1153 | -

Genes: gva:HMPREF0424_0934, daa:AKL17_2636, sfu:Sfum_3874, fll:EI427_00450, gva:HMPREF0424_0054, mter:4434518_02166, rpe:RPE_1761, pmob:HG718_01310, gak:X907_0578, abq:ABAZ39_06030, rpd:RPD_1153